Pathway: Metabolic pathways - Planctomyces sp. SH-PL14 (part 4 of 7)
KEGG pathway pls01100
Organism: Planctomyces sp. SH-PL14 (Prokaryotes > Bacteria > Planctomycetota > Planctomyces)
Derived from the reference map by orthology, which does not show that the pathway is active here.

De novo pyrimidine biosynthesis, glutamine (+ PRPP) => UMP (module M00051, partly present):
(6) Orotidine 5'-phosphate <=> UMP. Orotidine 5'-phosphate <=> UMP + CO2 (R00965, EC 4.1.1.23). Catalysed by orotidine-5'-phosphate decarboxylase: VT03_00295.

Methionine biosynthesis, aspartate => homoserine => methionine (module M00017, partly present):
(1) L-Aspartate <=> 4-Phospho-L-aspartate. Reaction R00480 (lysC), as in step 1 of module M00527.
(2) 4-Phospho-L-aspartate <=> L-Aspartate 4-semialdehyde. Reaction R02291 (asd), as in step 2 of module M00527.
(3) L-Aspartate 4-semialdehyde <=> L-Homoserine. L-Homoserine + NAD+ <=> L-Aspartate 4-semialdehyde + NADH + H+ (R01773, EC 1.1.1.3). Catalysed by homoserine dehydrogenase: hom (VT03_03160). Alternatively: L-Homoserine + NADP+ <=> L-Aspartate 4-semialdehyde + NADPH + H+ (R01775, EC 1.1.1.3). Catalysed by homoserine dehydrogenase: hom.
(4) L-Homoserine <=> O-Succinyl-L-homoserine. Succinyl-CoA + L-Homoserine <=> CoA + O-Succinyl-L-homoserine (R01777, EC 2.3.1.46). Catalysed by homoserine O-acetyltransferase/O-succinyltransferase: metX_1 (VT03_00440), metX_2 (VT03_09270).
(5) O-Succinyl-L-homoserine <=> L-Cystathionine. Reaction R03260. No gene is listed for this step.
(6) From the product of step 3: L-Homoserine <=> O-Phospho-L-homoserine. Reaction R01771. No gene is listed for this step.
(7) O-Phospho-L-homoserine <=> L-Cystathionine. Reaction R13363. No gene is listed for this step.
(8) L-Cystathionine <=> L-Homocysteine. Reaction R01286. No gene is listed for this step.
(9) L-Homocysteine <=> L-Methionine. 5-Methyltetrahydrofolate + L-Homocysteine <=> Tetrahydrofolate + L-Methionine (R00946, EC 2.1.1.13). Catalysed by 5-methyltetrahydrofolate--homocysteine methyltransferase: metH (VT03_00610).

UDP-MurNAc biosynthesis, Fru-6P => UDP-MurNAc (module M00995, partly present):
(1) D-Fructose 6-phosphate <=> D-Glucosamine 6-phosphate. L-Glutamine + D-Fructose 6-phosphate <=> L-Glutamate + D-Glucosamine 6-phosphate (R00768, EC 2.6.1.16). Catalysed by glutamine---fructose-6-phosphate transaminase (isomerizing): VT03_10825, glmS (VT03_15785).
(2) D-Glucosamine 6-phosphate <=> alpha-D-Glucosamine 1-phosphate. Reaction R02060. No gene is listed for this step.
(3) alpha-D-Glucosamine 1-phosphate <=> N-Acetyl-alpha-D-glucosamine 1-phosphate. Acetyl-CoA + alpha-D-Glucosamine 1-phosphate <=> CoA + N-Acetyl-alpha-D-glucosamine 1-phosphate (R05332, EC 2.3.1.157). Catalysed by bifunctional UDP-N-acetylglucosamine pyrophosphorylase / glucosamine-1-phosphate N-acetyltransferase: glmU_3 (VT03_32790).
(4) N-Acetyl-alpha-D-glucosamine 1-phosphate <=> UDP-N-acetyl-alpha-D-glucosamine. UTP + N-Acetyl-alpha-D-glucosamine 1-phosphate <=> Diphosphate + UDP-N-acetyl-alpha-D-glucosamine (R00416, EC 2.7.7.23). Catalysed by UDP-N-acetylglucosamine/UDP-N-acetylgalactosamine diphosphorylase: VT03_08675; bifunctional UDP-N-acetylglucosamine pyrophosphorylase / glucosamine-1-phosphate N-acetyltransferase: glmU_3.
(5) UDP-N-acetyl-alpha-D-glucosamine <=> UDP-N-acetyl-3-(1-carboxyvinyl)-D-glucosamine. Phosphoenolpyruvate + UDP-N-acetyl-alpha-D-glucosamine <=> UDP-N-acetyl-3-(1-carboxyvinyl)-D-glucosamine + Orthophosphate (R00660, EC 2.5.1.7). Catalysed by UDP-N-acetylglucosamine 1-carboxyvinyltransferase: murAA (VT03_06625).
(6) UDP-N-acetyl-3-(1-carboxyvinyl)-D-glucosamine <=> UDP-N-acetylmuramate. UDP-N-acetylmuramate + NAD+ <=> UDP-N-acetyl-3-(1-carboxyvinyl)-D-glucosamine + NADH + H+ (R03191, EC 1.3.1.98). Catalysed by UDP-N-acetylmuramate dehydrogenase: murB (VT03_03435). Alternatively: UDP-N-acetylmuramate + NADP+ <=> UDP-N-acetyl-3-(1-carboxyvinyl)-D-glucosamine + NADPH + H+ (R03192, EC 1.3.1.98). Catalysed by UDP-N-acetylmuramate dehydrogenase: murB.

Formaldehyde assimilation, serine pathway (module M00346, partly present):
(1) Glycine <=> L-Serine. 5,10-Methylenetetrahydrofolate + Glycine + H2O <=> Tetrahydrofolate + L-Serine (R00945, EC 2.1.2.1). Catalysed by glycine hydroxymethyltransferase: glyA (VT03_03145).
(2) L-Serine <=> Hydroxypyruvate. L-Serine + Glyoxylate <=> Hydroxypyruvate + Glycine (R00588, EC 2.6.1.45). Catalysed by alanine-glyoxylate transaminase / serine-glyoxylate transaminase / serine-pyruvate transaminase: pucG (VT03_12840).
(3) Hydroxypyruvate <=> D-Glycerate. Reaction R01388. No gene is listed for this step.
(4) D-Glycerate <=> 2-Phospho-D-glycerate. D-Glycerate + ATP <=> 2-Phospho-D-glycerate + ADP (R08572, EC 2.7.1.165). Catalysed by glycerate 2-kinase: ttuD (VT03_29360).
(5) 2-Phospho-D-glycerate <=> Phosphoenolpyruvate. Reaction R00658 (eno), as in step 9 of module M00001.
(6) Phosphoenolpyruvate <=> Oxaloacetate. Reaction R00345. No gene is listed for this step.
(7) Oxaloacetate <=> (S)-Malate. Reaction R00342 (mdh), as in step 10 of module M00009.
(8) (S)-Malate <=> L-Malyl-CoA. Reaction R01256. No gene is listed for this step.
(9) L-Malyl-CoA <=> Glyoxylate. Reaction R00473. No gene is listed for this step.
(10) Glyoxylate <=> Glycine. Reaction R00588 (pucG), as in step 2 of module M00346.

Pyrimidine deoxyribonucleotide biosynthesis, UDP => dTTP (module M00938, partly present):
(1) UDP <=> dUDP. Reaction R02018 (nrdJ, nrdA, nrdB), as in step 7 of module M00053.
(2) dUDP <=> dUTP. Reaction R02331 (ndk), as in step 8 of module M00053.
(3) dUTP <=> dUMP. Reaction R02100. No gene is listed for this step.
(4) dUMP <=> dTMP. 5,10-Methylenetetrahydrofolate + dUMP + NADPH + H+ <=> Tetrahydrofolate + dTMP + NADP+ (R06613, EC 2.1.1.148). Catalysed by thymidylate synthase (FAD): thyX (VT03_12590).
(5) dTMP <=> dTDP. ATP + dTMP <=> ADP + dTDP (R02094, EC 2.7.4.9). Catalysed by dTMP kinase: tmk (VT03_32605).
(6) dTDP <=> dTTP. ATP + dTDP <=> ADP + dTTP (R02093, EC 2.7.4.6). Catalysed by nucleoside-diphosphate kinase: ndk.

Menaquinone biosynthesis, futalosine pathway (module M00930, partly present):
(1) Chorismate <=> 3-[(1-Carboxyvinyl)oxy]benzoate. Chorismate <=> 3-[(1-Carboxyvinyl)oxy]benzoate + H2O (R10666, EC 4.2.1.151). Catalysed by chorismate dehydratase: mqnA (VT03_16110).
(2) 3-[(1-Carboxyvinyl)oxy]benzoate <=> 6-Amino-6-deoxyfutalosine. S-Adenosyl-L-methionine + 3-[(1-Carboxyvinyl)oxy]benzoate + H2O <=> 6-Amino-6-deoxyfutalosine + L-Methionine + HCO3- (R10667, EC 2.5.1.120). Catalysed by aminodeoxyfutalosine synthase: mqnE_1 (VT03_28800).
(3) 6-Amino-6-deoxyfutalosine <=> Futalosine. 6-Amino-6-deoxyfutalosine + H2O <=> Futalosine + Ammonia (R10695, EC 3.5.4.40). Catalysed by aminodeoxyfutalosine deaminase: VT03_09770.
(4) Futalosine <=> Dehypoxanthine futalosine. Reaction R08587. No gene is listed for this step.
(5) Dehypoxanthine futalosine <=> Cyclic dehypoxanthine futalosine. Dehypoxanthine futalosine + S-Adenosyl-L-methionine <=> Cyclic dehypoxanthine futalosine + 5'-Deoxyadenosine + L-Methionine (R08588, EC 1.21.98.1). Catalysed by cyclic dehypoxanthinyl futalosine synthase: mqnE_2 (VT03_29180).
(6) Cyclic dehypoxanthine futalosine <=> 1,4-Dihydroxy-6-naphthoate. Cyclic dehypoxanthine futalosine <=> 1,4-Dihydroxy-6-naphthoate + Glycerone (R08589, EC 4.1.99.29). Catalysed by 5,8-dihydroxy-2-naphthoate synthase: mqnD (VT03_25775).

Thiamine biosynthesis, prokaryotes, AIR (+ DXP/glycine) => TMP/TPP (module M00895, partly present):
(1) Sulfur-carrier protein <=> Adenylyl-[sulfur-carrier protein]. Reaction R07459. No gene is listed for this step.
(2) Adenylyl-[sulfur-carrier protein] <=> Thiocarboxy-[sulfur-carrier protein]. Reaction R07461. No gene is listed for this step.
(3) New starting compound: Glycine <=> Iminoglycine. Glycine + Oxygen <=> Iminoglycine + Hydrogen peroxide (R07463, EC 1.4.3.19). Catalysed by glycine oxidase: hcnC (VT03_29635).
(4) 1-Deoxy-D-xylulose 5-phosphate + Iminoglycine + Thiocarboxy-[sulfur-carrier protein] <=> 2-[(2R,5Z)-2-Carboxy-4-methylthiazol-5(2H)-ylidene]ethyl phosphate. 1-Deoxy-D-xylulose 5-phosphate + Iminoglycine + Thiocarboxy-[sulfur-carrier protein] <=> 2-[(2R,5Z)-2-Carboxy-4-methylthiazol-5(2H)-ylidene]ethyl phosphate + Sulfur-carrier protein + 2 H2O (R10247, EC 2.8.1.10). Catalysed by thiazole synthase: thiG (VT03_27295).
(5) 2-[(2R,5Z)-2-Carboxy-4-methylthiazol-5(2H)-ylidene]ethyl phosphate <=> 2-(2-Carboxy-4-methylthiazol-5-yl)ethyl phosphate. Reaction R09977. No gene is listed for this step.
(6) New starting compound: Aminoimidazole ribotide <=> 4-Amino-2-methyl-5-(phosphooxymethyl)pyrimidine. Aminoimidazole ribotide + S-Adenosyl-L-methionine <=> 4-Amino-2-methyl-5-(phosphooxymethyl)pyrimidine + 5'-Deoxyadenosine + L-Methionine + Formate + CO (R03472, EC 4.1.99.17). Catalysed by phosphomethylpyrimidine synthase: thiC (VT03_06955).
(7) 4-Amino-2-methyl-5-(phosphooxymethyl)pyrimidine <=> 4-Amino-5-hydroxymethyl-2-methylpyrimidine diphosphate. Reaction R04509. No gene is listed for this step.
(8) 4-Amino-5-hydroxymethyl-2-methylpyrimidine diphosphate + 2-(2-Carboxy-4-methylthiazol-5-yl)ethyl phosphate <=> Thiamin monophosphate. 4-Amino-5-hydroxymethyl-2-methylpyrimidine diphosphate + 2-(2-Carboxy-4-methylthiazol-5-yl)ethyl phosphate <=> Thiamin monophosphate + Diphosphate + CO2 (R10712, EC 2.5.1.3). Catalysed by thiamine-phosphate pyrophosphorylase: thiE (VT03_07965).
(9) Thiamin monophosphate <=> Thiamin diphosphate. ATP + Thiamin monophosphate <=> ADP + Thiamin diphosphate (R00617, EC 2.7.4.16). Catalysed by thiamine-monophosphate kinase: thiL (VT03_03995).

Glucuronate degradation, glucuronate => pyruvate + glyceraldehyde-3P (module M00061, partly present):
(1) D-Glucuronate <=> D-Fructuronate (R01482, EC 5.3.1.12). Catalysed by glucuronate isomerase: uxaC (VT03_25960).
(2) D-Fructuronate <=> D-Mannonate. Reaction R02454. No gene is listed for this step.
(3) D-Mannonate <=> 2-Dehydro-3-deoxy-D-gluconate. D-Mannonate <=> 2-Dehydro-3-deoxy-D-gluconate + H2O (R05606, EC 4.2.1.8). Catalysed by mannonate dehydratase: uxuA (VT03_17245).
(4) 2-Dehydro-3-deoxy-D-gluconate <=> 2-Dehydro-3-deoxy-6-phospho-D-gluconate. ATP + 2-Dehydro-3-deoxy-D-gluconate <=> ADP + 2-Dehydro-3-deoxy-6-phospho-D-gluconate (R01541, EC 2.7.1.45). Catalysed by 2-dehydro-3-deoxygluconokinase: kdgK_1 (VT03_18840), kdgK_2 (VT03_32950).
(5) 2-Dehydro-3-deoxy-6-phospho-D-gluconate <=> Pyruvate + D-Glyceraldehyde 3-phosphate. 2-Dehydro-3-deoxy-6-phospho-D-gluconate <=> D-Glyceraldehyde 3-phosphate + Pyruvate (R05605, EC 4.1.2.14). Catalysed by 2-dehydro-3-deoxyphosphogluconate aldolase / (4S)-4-hydroxy-2-oxoglutarate aldolase: kdgA (VT03_02795).

NAD biosynthesis, aspartate => quinolinate => NAD (module M00115, partly present):
(1) L-Aspartate <=> Iminoaspartate. L-Aspartate + Oxygen <=> Iminoaspartate + Hydrogen peroxide (R00481, EC 1.4.3.16). Catalysed by L-aspartate oxidase: nadB (VT03_03190).
(2) Iminoaspartate <=> Quinolinate. Quinolinate + 2 H2O + Orthophosphate <=> Iminoaspartate + Glycerone phosphate (R04292, EC 2.5.1.72). Catalysed by quinolinate synthase: nadA (VT03_07530).
(3) Quinolinate <=> Nicotinate D-ribonucleotide. Nicotinate D-ribonucleotide + Diphosphate + CO2 <=> Quinolinate + 5-Phospho-alpha-D-ribose 1-diphosphate (R03348, EC 2.4.2.19). Catalysed by nicotinate-nucleotide pyrophosphorylase (carboxylating): nadC (VT03_20465).
(4) Nicotinate D-ribonucleotide <=> Deamino-NAD+. Reaction R03005. No gene is listed for this step.
(5) Deamino-NAD+ <=> NAD+. ATP + Deamino-NAD+ + L-Glutamine + H2O <=> AMP + Diphosphate + NAD+ + L-Glutamate (R00257, EC 6.3.5.1). Catalysed by NAD+ synthase (glutamine-hydrolysing): nadE (VT03_24695).

Pantothenate biosynthesis, valine/L-aspartate => pantothenate (module M00119, partly present):
(1) L-Valine <=> 3-Methyl-2-oxobutanoic acid. Reaction R01214 (dat_1, ilvE), as in step 5 of module M00019.
(2) 3-Methyl-2-oxobutanoic acid <=> 2-Dehydropantoate. 5,10-Methylenetetrahydrofolate + 3-Methyl-2-oxobutanoic acid + H2O <=> Tetrahydrofolate + 2-Dehydropantoate (R01226, EC 2.1.2.11). Catalysed by 3-methyl-2-oxobutanoate hydroxymethyltransferase: panB_1 (VT03_26610), panB_2 (VT03_28625).
(3) 2-Dehydropantoate <=> (R)-Pantoate. Reaction R02472. No gene is listed for this step.
(4) New starting compound: L-Aspartate <=> beta-Alanine. L-Aspartate <=> beta-Alanine + CO2 (R00489, EC 4.1.1.11). Catalysed by aspartate 1-decarboxylase: panD (VT03_27215).
(5) (R)-Pantoate + beta-Alanine <=> Pantothenate. ATP + (R)-Pantoate + beta-Alanine <=> AMP + Diphosphate + Pantothenate (R02473, EC 6.3.2.1). Catalysed by pantoate--beta-alanine ligase: panC (VT03_07780).

Phenylalanine biosynthesis, chorismate => phenylpyruvate => phenylalanine (module M00024, partly present):
(1) Chorismate <=> Prephenate (R01715, EC 5.4.99.5). Catalysed by chorismate mutase: aroH (VT03_15705); chorismate mutase / prephenate dehydratase: pheA (VT03_15915).
(2) Prephenate <=> Phenylpyruvate. Prephenate <=> Phenylpyruvate + H2O + CO2 (R01373, EC 4.2.1.51). Catalysed by chorismate mutase / prephenate dehydratase: pheA.
(3) Phenylpyruvate <=> L-Phenylalanine. L-Phenylalanine + 2-Oxoglutarate <=> Phenylpyruvate + L-Glutamate (R00694, EC 2.6.1.1, 2.6.1.9). Catalysed by aspartate aminotransferase: VT03_01640, patA_1 (VT03_02850); histidinol-phosphate aminotransferase: hisC.

Tyrosine biosynthesis, chorismate => HPP => tyrosine (module M00025, partly present):
(1) Chorismate <=> Prephenate. Reaction R01715 (aroH, pheA), as in step 1 of module M00024.
(2) Prephenate <=> 3-(4-Hydroxyphenyl)pyruvate. Prephenate + NAD+ <=> 3-(4-Hydroxyphenyl)pyruvate + CO2 + NADH + H+ (R01728, EC 1.3.1.12). Catalysed by prephenate dehydrogenase: VT03_01690.
(3) 3-(4-Hydroxyphenyl)pyruvate <=> L-Tyrosine. L-Tyrosine + 2-Oxoglutarate <=> 3-(4-Hydroxyphenyl)pyruvate + L-Glutamate (R00734, EC 2.6.1.1, 2.6.1.9). Catalysed by aspartate aminotransferase: VT03_01640, patA_1; histidinol-phosphate aminotransferase: hisC.

Methionine degradation (module M00035, partly present):
(1) L-Methionine <=> S-Adenosyl-L-methionine. Orthophosphate + Diphosphate + S-Adenosyl-L-methionine <=> ATP + L-Methionine + H2O (R00177, EC 2.5.1.6). Catalysed by S-adenosylmethionine synthetase: metK (VT03_04385).
(2) S-Adenosyl-L-methionine <=> S-Adenosyl-L-homocysteine. S-Adenosyl-L-methionine + DNA cytosine <=> S-Adenosyl-L-homocysteine + 5-Methylcytosine in DNA (R04858, EC 2.1.1.37). Catalysed by DNA (cytosine-5)-methyltransferase 1: dcm (VT03_05975).
(3) S-Adenosyl-L-homocysteine <=> L-Homocysteine. S-Adenosyl-L-homocysteine + H2O <=> Adenosine + L-Homocysteine (R00192, EC 3.13.2.1). Catalysed by adenosylhomocysteinase: ahcY_1 (VT03_01410), ahcY_2 (VT03_24835).
(4) L-Serine + L-Homocysteine <=> L-Cystathionine. Reaction R01290. No gene is listed for this step.

CMP-KDO biosynthesis, ribulose-5P => CMP-KDO (module M00063, partly present):
(1) D-Ribulose 5-phosphate <=> D-Arabinose 5-phosphate. D-Arabinose 5-phosphate <=> D-Ribulose 5-phosphate (R01530, EC 5.3.1.13). Catalysed by arabinose-5-phosphate isomerase: kdsD (VT03_19000).
(2) D-Arabinose 5-phosphate <=> 3-Deoxy-D-manno-octulosonate 8-phosphate. 3-Deoxy-D-manno-octulosonate 8-phosphate + Orthophosphate <=> Phosphoenolpyruvate + D-Arabinose 5-phosphate + H2O (R03254, EC 2.5.1.55). Catalysed by 2-dehydro-3-deoxyphosphooctonate aldolase (KDO 8-P synthase): kdsA (VT03_13970).
(3) 3-Deoxy-D-manno-octulosonate 8-phosphate <=> 3-Deoxy-D-manno-octulosonate. Reaction R03350. No gene is listed for this step.
(4) 3-Deoxy-D-manno-octulosonate <=> CMP-3-deoxy-D-manno-octulosonate. CTP + 3-Deoxy-D-manno-octulosonate <=> Diphosphate + CMP-3-deoxy-D-manno-octulosonate (R03351, EC 2.7.7.38). Catalysed by 3-deoxy-manno-octulosonate cytidylyltransferase (CMP-KDO synthetase): kdsB (VT03_29380).

C1-unit interconversion, prokaryotes (module M00140, partly present):
(1) Tetrahydrofolate <=> 5,10-Methylenetetrahydrofolate. Reaction R00945 (glyA), as in step 1 of module M00346.
(2) 5,10-Methylenetetrahydrofolate <=> 5,10-Methenyltetrahydrofolate. 5,10-Methylenetetrahydrofolate + NADP+ <=> 5,10-Methenyltetrahydrofolate + NADPH (R01220, EC 1.5.1.5). Catalysed by methylenetetrahydrofolate/methylenetetrahydromethanopterin dehydrogenase (NADP+): mtdA (VT03_31910); methylenetetrahydrofolate dehydrogenase (NADP+) / methenyltetrahydrofolate cyclohydrolase: folD (VT03_04810).
(3) 5,10-Methenyltetrahydrofolate <=> 10-Formyltetrahydrofolate. 5,10-Methenyltetrahydrofolate + H2O <=> 10-Formyltetrahydrofolate + H+ (R01655, EC 3.5.4.9). Catalysed by methylenetetrahydrofolate dehydrogenase (NADP+) / methenyltetrahydrofolate cyclohydrolase: folD.
(4) 10-Formyltetrahydrofolate <=> Tetrahydrofolate. Reaction R00943. No gene is listed for this step.

Isoleucine biosynthesis, pyruvate => 2-oxobutanoate (module M00535, partly present):
(1) Pyruvate <=> (R)-2-Methylmalate. Reaction R07399. No gene is listed for this step.
(2) (R)-2-Methylmalate <=> 2-Methylmaleate. (R)-2-Methylmalate <=> 2-Methylmaleate + H2O (R03896, EC 4.2.1.35). Catalysed by 3-isopropylmalate/(R)-2-methylmalate dehydratase large subunit: leuC; 3-isopropylmalate/(R)-2-methylmalate dehydratase small subunit: leuD.
(3) 2-Methylmaleate <=> D-erythro-3-Methylmalate. 2-Methylmaleate + H2O <=> D-erythro-3-Methylmalate (R03898, EC 4.2.1.35). Catalysed by 3-isopropylmalate/(R)-2-methylmalate dehydratase large subunit: leuC; 3-isopropylmalate/(R)-2-methylmalate dehydratase small subunit: leuD.
(4) D-erythro-3-Methylmalate <=> 2-Oxobutanoate. 2-Oxobutanoate + CO2 + NADH + H+ <=> D-erythro-3-Methylmalate + NAD+ (R00994, EC 1.1.1.85). Catalysed by 3-isopropylmalate dehydrogenase: leuB.

Galactose degradation, Leloir pathway, galactose => alpha-D-glucose-1P (module M00632, partly present):
(1) D-Galactose <=> alpha-D-Galactose (R10619, EC 5.1.3.3). Catalysed by aldose 1-epimerase: galM (VT03_18560), mro (VT03_26875).
(2) alpha-D-Galactose <=> alpha-D-Galactose 1-phosphate. Reaction R01092. No gene is listed for this step.
(3) alpha-D-Galactose 1-phosphate + UDP-glucose <=> UDP-alpha-D-galactose + D-Glucose 1-phosphate. UDP-glucose + alpha-D-Galactose 1-phosphate <=> D-Glucose 1-phosphate + UDP-alpha-D-galactose (R00955, EC 2.7.7.12). Catalysed by UDPglucose--hexose-1-phosphate uridylyltransferase: galT (VT03_16615).
(4) UDP-alpha-D-galactose <=> UDP-glucose. Reaction R00291 (rmd, VT03_07475, strE_1, rfbE, VT03_26770), as in step 1 of module M01004.

Betaine degradation, bacteria, betaine => pyruvate (module M00975, partly present):
(1) Betaine <=> N,N-Dimethylglycine. Reaction R13016. No gene is listed for this step.
(2) N,N-Dimethylglycine <=> Sarcosine. Reaction R01564 or R01565 or R13028. No gene is listed for this step.
(3) Sarcosine <=> Glycine. Sarcosine + H2O + Oxygen <=> Glycine + Formaldehyde + Hydrogen peroxide (R00610, EC 1.5.3.1). Catalysed by sarcosine oxidase: soxA (VT03_09255).
(4) Glycine <=> L-Serine. Reaction R00945 (glyA), as in step 1 of module M00346.
(5) L-Serine <=> Pyruvate. L-Serine <=> Pyruvate + Ammonia (R00220, EC 4.3.1.19). Catalysed by threonine dehydratase: ilvA (VT03_31315).

Hydroxyproline degradation, trans-4-hydroxy-L-proline => 2-oxoglutarate (module M00948, partly present):
(1) Hydroxyproline <=> cis-4-Hydroxy-D-proline (R03296, EC 5.1.1.8). Catalysed by 4-hydroxyproline epimerase: VT03_05355.
(2) cis-4-Hydroxy-D-proline <=> 1-Pyrroline-4-hydroxy-2-carboxylate. Reaction R11428. No gene is listed for this step.
(3) 1-Pyrroline-4-hydroxy-2-carboxylate <=> 2,5-Dioxopentanoate. 1-Pyrroline-4-hydroxy-2-carboxylate + H2O <=> 2,5-Dioxopentanoate + Ammonia (R02280, EC 3.5.4.22). Catalysed by 1-pyrroline-4-hydroxy-2-carboxylate deaminase: dapAL (VT03_05360).
(4) 2,5-Dioxopentanoate <=> 2-Oxoglutarate. 2,5-Dioxopentanoate + NADP+ + H2O <=> 2-Oxoglutarate + NADPH + H+ (R00264, EC 1.2.1.26, 1.2.1.3). Catalysed by aldehyde dehydrogenase (NAD+): gbsA (VT03_04155), puuC (VT03_07540); 2,5-dioxopentanoate dehydrogenase: aldH (VT03_00695).

Methanofuran biosynthesis (module M00935, partly present):
(1) D-Glyceraldehyde 3-phosphate <=> (5-Formylfuran-3-yl)methyl phosphate. (5-Formylfuran-3-yl)methyl phosphate + Orthophosphate + 2 H2O <=> 2 D-Glyceraldehyde 3-phosphate (R10935, EC 4.2.3.153). Catalysed by (5-formylfuran-3-yl)methyl phosphate synthase: VT03_27110.
(2) (5-Formylfuran-3-yl)methyl phosphate <=> [5-(Aminomethyl)furan-3-yl]methyl phosphate. Reaction R11038. No gene is listed for this step.
(3) [5-(Aminomethyl)furan-3-yl]methyl phosphate <=> [5-(Aminomethyl)furan-3-yl]methyl diphosphate. [5-(Aminomethyl)furan-3-yl]methyl phosphate + ATP <=> [5-(Aminomethyl)furan-3-yl]methyl diphosphate + ADP (R11039, EC 2.7.4.31). Catalysed by 5-(aminomethyl)-3-furanmethanol phosphate kinase: VT03_31825.
(4) New starting compound: L-Tyrosine <=> Tyramine. Reaction R00736. No gene is listed for this step.
(5) Tyramine <=> gamma-Glutamyltyramine. Reaction R10902. No gene is listed for this step.
(6) [5-(Aminomethyl)furan-3-yl]methyl diphosphate + gamma-Glutamyltyramine <=> (4-{4-[2-(gamma-L-Glutamylamino)ethyl]phenoxymethyl}furan-2-yl)methanamine. [5-(Aminomethyl)furan-3-yl]methyl diphosphate + gamma-Glutamyltyramine <=> (4-{4-[2-(gamma-L-Glutamylamino)ethyl]phenoxymethyl}furan-2-yl)methanamine + Diphosphate (R11040, EC 2.5.1.131). Catalysed by (4-(4-[2-(gamma-L-glutamylamino)ethyl]phenoxymethyl)furan-2-yl)methanamine synthase: VT03_12545.

Serine biosynthesis, glycerate-3P => serine (module M00020, partly present):
(1) 3-Phospho-D-glycerate <=> 3-Phosphonooxypyruvate. 3-Phospho-D-glycerate + NAD+ <=> 3-Phosphonooxypyruvate + NADH + H+ (R01513, EC 1.1.1.95). Catalysed by D-3-phosphoglycerate dehydrogenase / 2-oxoglutarate reductase: hprA_2 (VT03_15565), serA_1 (VT03_17420).
(2) 3-Phosphonooxypyruvate <=> O-Phospho-L-serine. O-Phospho-L-serine + 2-Oxoglutarate <=> 3-Phosphonooxypyruvate + L-Glutamate (R04173, EC 2.6.1.52). Catalysed by phosphoserine aminotransferase: serC (VT03_04085).
(3) O-Phospho-L-serine <=> L-Serine. Reaction R00582. No gene is listed for this step.

Polyamine biosynthesis, arginine => agmatine => putrescine => spermidine (module M00133, partly present):
(1) L-Arginine <=> Agmatine. L-Arginine <=> Agmatine + CO2 (R00566, EC 4.1.1.19). Catalysed by arginine decarboxylase: speA (VT03_15725).
(2) Agmatine <=> Putrescine. Reaction R01157. No gene is listed for this step.
(3) New starting compound: S-Adenosyl-L-methionine <=> S-Adenosylmethioninamine. Reaction R00178. No gene is listed for this step.
(4) S-Adenosylmethioninamine + Putrescine <=> Spermidine. S-Adenosylmethioninamine + Putrescine <=> 5'-Methylthioadenosine + Spermidine (R01920, EC 2.5.1.16). Catalysed by spermidine synthase: speE_1 (VT03_14670), speE_3 (VT03_19995).

Acylglycerol degradation (module M00098, partly present):
(1) Triacylglycerol <=> 1,2-Diacyl-sn-glycerol. Triacylglycerol + H2O <=> 1,2-Diacyl-sn-glycerol + Fatty acid (R02250, EC 3.1.1.3). Catalysed by triacylglycerol lipase: VT03_04130.
(2) 1,2-Diacyl-sn-glycerol <=> 1-Acylglycerol. 1,2-Diacyl-sn-glycerol + H2O <=> 1-Acylglycerol + Fatty acid (R02687, EC 3.1.1.3). Catalysed by triacylglycerol lipase: VT03_04130.
(3) 1-Acylglycerol <=> Glycerol. Reaction R01351. No gene is listed for this step.

Guanine ribonucleotide degradation, GMP => Urate (module M00959, partly present):
(1) GMP <=> Guanosine. GMP + H2O <=> Guanosine + Orthophosphate (R01227, EC 3.1.3.5). Catalysed by 5'-nucleotidase: yutF (VT03_24460); 5'/3'-nucleotidase: surE (VT03_00145).
(2) Guanosine <=> Guanine. Guanosine + Orthophosphate <=> Guanine + alpha-D-Ribose 1-phosphate (R02147, EC 2.4.2.1). Catalysed by purine-nucleoside phosphorylase: punA_1 (VT03_17290), punA_2 (VT03_18065).
(3) Guanine <=> Xanthine. Reaction R01676. No gene is listed for this step.
(4) Xanthine <=> Urate. Reaction R02103 or R02107. No gene is listed for this step.

Further reactions:
Delta7-Avenasterol <=> 5-Dehydroavenasterol. Delta7-Avenasterol + 2 Ferrocytochrome b5 + Oxygen + 2 H+ <=> 5-Dehydroavenasterol + 2 Ferricytochrome b5 + 2 H2O (R07486, EC 1.14.19.20). Catalysed by Delta7-sterol 5-desaturase: VT03_00340.
Episterol <=> 5-Dehydroepisterol. Episterol + 2 Ferrocytochrome b5 + Oxygen + 2 H+ <=> 5-Dehydroepisterol + 2 Ferricytochrome b5 + 2 H2O (R07491, EC 1.14.19.20). Catalysed by Delta7-sterol 5-desaturase: VT03_00340.
3-Hydroxypropionyl-CoA <=> Propenoyl-CoA. 3-Hydroxypropionyl-CoA <=> Propenoyl-CoA + H2O (R03045, EC 4.2.1.17). Catalysed by 3-hydroxyacyl-CoA dehydrogenase / enoyl-CoA hydratase / 3-hydroxybutyryl-CoA epimerase: fadJ.
Propenoyl-CoA <=> Propanoyl-CoA. Propanoyl-CoA + NADP+ <=> Propenoyl-CoA + NADPH + H+ (R00919, EC 1.3.1.-). Catalysed by acrylyl-CoA reductase (NADPH): acuI_1 (VT03_06395).
(R)-Methylmalonyl-CoA <=> Succinyl-CoA (R00833, EC 5.4.99.2). Catalysed by methylmalonyl-CoA mutase, N-terminal domain: scpA_1 (VT03_15400).
Lathosterol <=> 7-Dehydrocholesterol. Lathosterol + 2 Ferrocytochrome b5 + Oxygen + 2 H+ <=> 7-Dehydrocholesterol + 2 Ferricytochrome b5 + 2 H2O (R07215, EC 1.14.19.20). Catalysed by Delta7-sterol 5-desaturase: VT03_00340.
3-Oxo-OPC8-CoA <=> OPC6-CoA. OPC6-CoA + Acetyl-CoA <=> CoA + 3-Oxo-OPC8-CoA (R07891, EC 2.3.1.16). Catalysed by acetyl-CoA acyltransferase: thlA_2.
3-Oxo-OPC6-CoA <=> OPC4-CoA. OPC4-CoA + Acetyl-CoA <=> CoA + 3-Oxo-OPC6-CoA (R07895, EC 2.3.1.16). Catalysed by acetyl-CoA acyltransferase: thlA_2.
3-Oxo-OPC4-CoA <=> (+)-7-Isojasmonic acid CoA. (+)-7-Isojasmonic acid CoA + Acetyl-CoA <=> CoA + 3-Oxo-OPC4-CoA (R07899, EC 2.3.1.16). Catalysed by acetyl-CoA acyltransferase: thlA_2.
Dolichyl phosphate <=> Dolichyl beta-D-glucosyl phosphate. UDP-glucose + Dolichyl phosphate <=> UDP + Dolichyl beta-D-glucosyl phosphate (R01005, EC 2.4.1.117). Catalysed by dolichyl-phosphate beta-glucosyltransferase: pgaC_1 (VT03_10605).
2-Oxoglutarate <=> L-Glutamate. L-Glutamate + NADP+ + H2O <=> 2-Oxoglutarate + Ammonia + NADPH + H+ (R00248, EC 1.4.1.13, 1.4.1.3). Catalysed by glutamate dehydrogenase (NAD(P)+): gdhA (VT03_28595); glutamate synthase (NADPH) large chain: gltB_2 (VT03_28650); glutamate synthase (NADPH) small chain: gltB_1 (VT03_28645).
D-Erythrose 4-phosphate + Glycerone phosphate <=> Sedoheptulose 1,7-bisphosphate. Sedoheptulose 1,7-bisphosphate <=> Glycerone phosphate + D-Erythrose 4-phosphate (R01829, EC 4.1.2.13). Catalysed by fructose-bisphosphate aldolase, class I: fda; fructose-bisphosphate aldolase, class II: fba.
5'-Methylthioadenosine <=> 5-Methylthio-D-ribose. 5'-Methylthioadenosine + H2O <=> Adenine + 5-Methylthio-D-ribose (R01401, EC 3.2.2.9). Catalysed by adenosylhomocysteine nucleosidase: mtnN (VT03_30600).
S-Methyl-5-thio-D-ribose 1-phosphate <=> S-Methyl-5-thio-D-ribulose 1-phosphate (R04420, EC 5.3.1.23). Catalysed by methylthioribose-1-phosphate isomerase: mtnA (VT03_04850).
2-Hydroxy-3-keto-5-methylthiopentenyl-1-phosphate <=> 1,2-Dihydroxy-5-(methylthio)pent-1-en-3-one. 2-Hydroxy-3-keto-5-methylthiopentenyl-1-phosphate + H2O <=> 1,2-Dihydroxy-5-(methylthio)pent-1-en-3-one + Orthophosphate (R07394, EC 3.1.3.87). Catalysed by 2-hydroxy-3-keto-5-methylthiopentenyl-1-phosphate phosphatase: VT03_10490.
trans-Anhydromevalonate 5-phosphate <=> Isopentenyl phosphate. trans-Anhydromevalonate 5-phosphate <=> Isopentenyl phosphate + CO2 (R12895, EC 4.1.1.126). Catalysed by flavin prenyltransferase: VT03_04245.
5-Aminopentanoate <=> 5-Oxopentanoate. 5-Aminopentanoate + 2-Oxoglutarate <=> 5-Oxopentanoate + L-Glutamate (R02274, EC 2.6.1.48). Catalysed by 4-aminobutyrate aminotransferase / (S)-3-amino-2-methylpropionate transaminase / 5-aminovalerate transaminase: argD_1 (VT03_18595).
(S)-2-Hydroxyglutarate <=> 2-Oxoglutarate. (S)-2-Hydroxyglutarate + Quinone <=> 2-Oxoglutarate + Hydroquinone (R12217, EC 1.1.5.13). Catalysed by (S)-2-hydroxyglutarate dehydrogenase: lhgO (VT03_05645).
L-2-Aminoadipate <=> 2-Oxoadipate. L-2-Aminoadipate + 2-Oxoglutarate <=> 2-Oxoadipate + L-Glutamate (R01939, EC 2.6.1.39). Catalysed by 2-aminoadipate transaminase: lysN (VT03_11910).
Hydrogenobyrinate a,c diamide <=> Cob(II)yrinate a,c diamide. Hydrogenobyrinate a,c diamide + Cobalt ion + ATP + H2O <=> Cob(II)yrinate a,c diamide + Orthophosphate + ADP + H+ (R05227, EC 6.6.1.2). Catalysed by cobaltochelatase CobN: cobN (VT03_10655).
2-Phosphoglycolate <=> Glycolate. 2-Phosphoglycolate + H2O <=> Glycolate + Orthophosphate (R01334, EC 3.1.3.18). Catalysed by phosphoglycolate phosphatase: gph (VT03_12465).
Glycolate + Oxygen <=> Glyoxylate + Hydrogen peroxide (R00475, EC 1.1.3.15). Catalysed by glycolate dehydrogenase FAD-linked subunit: VT03_18570; glycolate dehydrogenase FAD-binding subunit: VT03_07590; glycolate dehydrogenase iron-sulfur subunit: lutA_1 (VT03_05575).
Glyoxylate + L-Glutamate <=> 2-Oxoglutarate + Glycine. Glycine + 2-Oxoglutarate <=> Glyoxylate + L-Glutamate (R00372, EC 2.6.1.44, 2.6.1.-). Catalysed by alanine-glyoxylate transaminase / serine-glyoxylate transaminase / serine-pyruvate transaminase: pucG; 2-aminoadipate transaminase: lysN.
Glyoxylate <=> Glycine. L-Alanine + Glyoxylate <=> Pyruvate + Glycine (R00369, EC 2.6.1.44, 2.6.1.-). Catalysed by alanine-glyoxylate transaminase / serine-glyoxylate transaminase / serine-pyruvate transaminase: pucG; 2-aminoadipate transaminase: lysN.
D-Ribulose 1-phosphate <=> Glycerone phosphate. D-Ribulose 1-phosphate <=> Glycerone phosphate + Glycolaldehyde (R12696, EC 4.1.2.17). Catalysed by L-fuculose-phosphate aldolase: mtnB (VT03_30160).
Demethylmenaquinol <=> Menaquinol. Demethylmenaquinol + S-Adenosyl-L-methionine <=> Menaquinol + S-Adenosyl-L-homocysteine (R09736, EC 2.1.1.163). Catalysed by demethylmenaquinone methyltransferase / 2-methoxy-6-polyprenyl-1,4-benzoquinol methylase: ubiE_5 (VT03_28860).
4-Hydroxybenzoate + all-trans-Polyprenyl diphosphate <=> 4-Hydroxy-3-polyprenylbenzoate. all-trans-Polyprenyl diphosphate + 4-Hydroxybenzoate <=> 4-Hydroxy-3-polyprenylbenzoate + Diphosphate (R05000, EC 2.5.1.39). Catalysed by 4-hydroxybenzoate polyprenyltransferase: ubiA (VT03_02465).
4-Hydroxy-3-polyprenylbenzoate <=> 2-Polyprenylphenol. 2-Polyprenylphenol + CO2 <=> 4-Hydroxy-3-polyprenylbenzoate (R04985, EC 4.1.1.98). Catalysed by 4-hydroxy-3-polyprenylbenzoate decarboxylase: VT03_09610, ubiD (VT03_28855); flavin prenyltransferase: VT03_04245.
2-Methoxy-6-all-trans-polyprenyl-1,4-benzoquinol <=> 5-Methoxy-2-methyl-3-(all-trans-polyprenyl)benzene-1,4-diol. S-Adenosyl-L-methionine + 2-Methoxy-6-all-trans-polyprenyl-1,4-benzoquinol <=> S-Adenosyl-L-homocysteine + 5-Methoxy-2-methyl-3-(all-trans-polyprenyl)benzene-1,4-diol (R09737, EC 2.1.1.201). Catalysed by demethylmenaquinone methyltransferase / 2-methoxy-6-polyprenyl-1,4-benzoquinol methylase: ubiE_5.
D-Xylulose <=> D-Xylulose 5-phosphate. ATP + D-Xylulose <=> ADP + D-Xylulose 5-phosphate (R01639, EC 2.7.1.17). Catalysed by xylulokinase: xylB (VT03_16370).
Cob(II)yrinate a,c diamide <=> Adenosyl cobyrinate a,c diamide. 2 ATP + 2 Cob(II)yrinate a,c diamide + [Reduced NADPH---hemoprotein reductase] <=> 2 Triphosphate + 2 Adenosyl cobyrinate a,c diamide + [Oxidized NADPH---hemoprotein reductase] (R12184, EC 2.5.1.17). Catalysed by cob(I)alamin adenosyltransferase: VT03_28405.
